Folate Metabolism in an organism or community that the file does not name
Subsystem of SRR9220470.asm1 (Gibbons-Lab/2021_microbiome_course_data), a genome-scale metabolic model of an organism or community that the file does not name. It holds 12 reactions and 11 genes.
The model file names no subsystems; reactions are grouped by the subsystem or pathway that their identifiers have in BiGG, VMH, KEGG or MetaCyc, so a group may be only a fragment of its pathway.

1. Folate reductase, EC 1.5.1.3
   Folate + Nicotinamide adenine dinucleotide phosphate - reduced + H+ -> 7,8-Dihydrofolate + Nicotinamide adenine dinucleotide phosphate  (cytosol)
   Genes: k141_15_433

2. Formate-tetrahydrofolate ligase, EC 6.3.4.3
   ATP + Formate + 5,6,7,8-Tetrahydrofolate -> 10-Formyltetrahydrofolate + ADP + Phosphate  (cytosol)
   Genes: k141_15_204 or k141_2_233

3. Methenyltetrahydrofolate cyclohydrolase, EC 1.5.1.15, 3.5.4.9
   H2O + 5,10-Methenyltetrahydrofolate <-> 10-Formyltetrahydrofolate + H+  (cytosol)
   Genes: k141_15_204 or k141_2_233

4. Glycine Cleavage System, EC 1.4.4.2, 1.8.1.4, 2.1.2.10
   Glycine + Nicotinamide adenine dinucleotide + 5,6,7,8-Tetrahydrofolate -> CO2 + 5,10-Methylenetetrahydrofolate + Nicotinamide adenine dinucleotide - reduced + Ammonium  (cytosol)
   Genes: k141_6_45 or (k141_2_532 and k141_6_45)

5. Methylenetetrahydrofolate dehydrogenase (NADP), EC 1.5.1.5
   5,10-Methylenetetrahydrofolate + Nicotinamide adenine dinucleotide phosphate <-> 5,10-Methenyltetrahydrofolate + Nicotinamide adenine dinucleotide phosphate - reduced  (cytosol)
   Genes: k141_15_204 or k141_2_233

6. Methenyltetrahydrofolate cyclohydrolase, EC 1.5.1.15, 3.5.4.9
   H2O + 5,10-Methenyltetrahydrofolate -> 10-Formyltetrahydrofolate + H+  (cytosol)
   Genes: k141_2_233

7. Tetrahydrofolate aminomethyltransferase, EC 2.1.2.10
   H2O + 5,10-Methenyltetrahydrofolate -> 5-Formyltetrahydrofolate + H+  (cytosol)
   Genes: k141_2_478

8. 5 formethyltetrahydrofolate cyclo ligase, EC 6.3.3.2
   5-Formyltetrahydrofolate + ATP -> ADP + 5,10-Methenyltetrahydrofolate + Phosphate  (cytosol)
   Genes: k141_15_325

9. Methylenetetrahydrofolate dehydrogenase  NAD, EC 1.5.1.15
   5,10-Methylenetetrahydrofolate + Nicotinamide adenine dinucleotide -> 5,10-Methenyltetrahydrofolate + Nicotinamide adenine dinucleotide - reduced  (cytosol)
   Genes: k141_2_233

10. 5 10 methylenetetrahydrofolatereductase  NADPH, EC 1.5.1.20
   2 H+ + 5,10-Methylenetetrahydrofolate + Nicotinamide adenine dinucleotide phosphate - reduced -> 5-Methyltetrahydrofolate + Nicotinamide adenine dinucleotide phosphate  (cytosol)
   Genes: k141_2_329

11. 2-amino-4-hydroxy-6-hydroxymethyldihydropteridine diphosphokinase
   2 Amino 4 hydroxy 6 hydroxymethyl 7 8 dihydropteridine + ATP -> 2 Amino 4 hydroxy 6 hydroxymethyl 7 8 dihydropteridine diphosphate + AMP + H+  (cytosol)
   Genes: k141_15_455 or k141_15_456 or k141_15_457

12. Dihydropteroate synthase, EC 2.5.1.15
   2 Amino 4 hydroxy 6 hydroxymethyl 7 8 dihydropteridine diphosphate + 4-Aminobenzoate -> Dihydropteroate + Diphosphate  (cytosol)
   Genes: k141_15_456